A KEGG organism pathway
Organism: Chlamydia trachomatis L2b/LST (Prokaryotes > Bacteria > Chlamydiota > Chlamydia)
The steps and any description are KEGG's general ones. This genome's genes are matched to them by orthology.

Interactions and regulation (reference wiring, genes placed by orthology):
  Key: -> activation, -| inhibition, => induced expression, =| repressed expression, --- binding, -+- dissociation, ..> indirect effect, -/- lost interaction, ... state change.
  L2BLST_00346 [ptsI] -> L2BLST_00347 [ptsH] (phosphorylation)
  Nitrogen is linked to L2BLST_00295 [ptsN]/L2BLST_00296 [ptsN] (relation type not given)

Genes:
  L2BLST_00346: phosphoenolpyruvate-protein phosphotransferase [K08483; EC 2.7.3.9]
  L2BLST_00347: bifunctional PTS system fructose-specific transporter subunit IIA/HPr protein [K02784]
  L2BLST_00295: PTS system sugar transporter subunit IIA [K02806; EC 2.7.1.-]
  L2BLST_00296: PTS system sugar transporter subunit IIA [K02806; EC 2.7.1.-]

Name of this pathway: Phosphotransferase system (PTS) - Chlamydia trachomatis L2b/LST
KEGG pathway ctrl02060
Class: Environmental Information Processing > Membrane transport
